Aminosugar metabolism in Lactiplantibacillus plantarum WCFS1
Subsystem of Lactobacillus plantarum WCFS1 (zimmmermann-kogadeeva-group/GEMsembler), a genome-scale metabolic model of Lactiplantibacillus plantarum WCFS1. It holds 3 reactions and 4 genes.
The model file names no subsystems; reactions are grouped by the subsystem or pathway that their identifiers have in BiGG, VMH, KEGG or MetaCyc, so a group may be only a fragment of its pathway.

1. beta-1,4-N-acetylmannosaminyltransferase (UACMAMAT), EC 2.4.1.187
   UDP-N-acetyl-D-mannosamine + Undecaprenyl diphospho N-acetyl-glucosamine <-> N-Acetyl-beta-D-mannosaminyl-1,4-N-acetyl-D- glucosaminyldiphosphoundecaprenol + H+ + UDP  (cytoplasm)
   Genes: 220668.9.peg.468
   MetaNetX MNXR71097

2. UDP-N-acetyl-D-glucosamine 2-epimerase (Hydrolysis) (UAG2EMA), EC 3.2.1.183, 5.1.3.14, 5.1.3.7
   H2O + UDP-N-acetyl-alpha-D-glucosamine(2-) <-> N-acetyl-D-mannosamine + H+ + UDP  (cytoplasm)
   Genes: 220668.9.peg.991
   KEGG R00414; MetaNetX MNXR105025

3. UDP-N-acetylglucosamine 1-carboxyvinyltransferase (EC 2.5.1.7) (UAGCVT_r)
   Phosphoenolpyruvate + UDP-N-acetyl-alpha-D-glucosamine(2-) <-> phosphate + UDP-N-acetyl-3-O-(1-carboxyvinyl)-D-glucosamine  (cytoplasm)
   Genes: 220668.9.peg.1995 or 220668.9.peg.419
   MetaNetX MNXR55980